One subsystem of 1496.6009.PATRIC.KEGGprot.bhi (csbl/cdifficile_diet_interactions), a genome-scale metabolic model of an organism or community that the file does not name: 39 reactions and 44 genes.
The model file names no subsystems; reactions are grouped by the subsystem or pathway that their identifiers have in BiGG, VMH, KEGG or MetaCyc, so a group may be only a fragment of its pathway.
Gene identifiers with a prefix, such as fgo:C4N16_00305, appear to be sequence matches in KEGG and can belong to other species.

- Precorrin 3B + S-Adenosyl-L-methionine <=> Precorrin 4 + S-Adenosyl-homocysteine + 2 H+ in the cytosol. S-Adenosyl-L-methionine:precorrin-3B C17-methyltransferase (EC 2.1.1.131), encoded by fgo:C4N16_00305 or cdf:CD630_34240.
- Cobalt-precorrin 3 + S-Adenosyl-L-methionine <=> Cobalt-precorrin 4 + S-Adenosyl-homocysteine + H+ in the cytosol. precorrin-3B C17-methyltransferase (EC 2.1.1.131), encoded by fgo:C4N16_00305 or cdf:CD630_34240.
- Cobalt-precorrin 5B + S-Adenosyl-L-methionine <=> Cobalt-precorrin 6 + S-Adenosyl-homocysteine + H+ in the cytosol. S-Adenosyl-L-Methionine:Cobalt-Precorrin-5B (C1)-Methyltransferase (EC 2.1.1.195), encoded by fpr:FP2_02770 or shi:Shel_21220 or pth:PTH_0951 or fpa:FPR_29210 or cdf:CD630_34290.
- 2 S-Adenosyl-L-methionine + UroporphyrinogenIII <=> Precorrin 2 + 2 S-Adenosyl-homocysteine + H+ in the cytosol. Uroporphyrinogen Methyltransferase (EC 2.1.1.107), encoded by cdf:CD630_34200.
- S-Adenosyl-L-methionine + Precorrin 4 <=> Precorrin 5 + S-Adenosyl-homocysteine + H+ in the cytosol. S-adenosyl-L-methionine:precorrin-4 C11 methyltransferase (EC 2.1.1.133), encoded by cdf:CD630_34260.
- S-Adenosyl-L-methionine + Cobalt-precorrin 4 <=> S-Adenosyl-homocysteine + Cobalt-precorrin 5 in the cytosol. Precorrin-4 C11-Methyltransferase (EC 2.1.1.133), encoded by cdf:CD630_34260.
- Cobalt-precorrin 5 + H2O <=> H+ + Acetaldehyde + Cobalt-precorrin 5B in the cytosol. Cobalt-Precorrin5A Hydrolase (EC 3.7.1.12), encoded by cdf:CD630_34250.
- NAD + Precorrin 2 <=> NADH + 2 H+ + Sirohydrochlorin in the cytosol. S-Adenosyl-L-methionine:uroporphyrin-III C-methyltransferase (EC 1.3.1.76), encoded by cdf:CD630_34180.
- Co2+ + Sirohydrochlorin <=> Cobalt-precorrin 2 + 2 H+ in the cytosol. Anaerobic Cobalt Chelatase (EC 4.99.1.3), encoded by cdf:CD630_34220 or kal:KALB_1452.
- Sirohydrochlorin + Fe2+ <=> Siroheme + 2 H+ in the cytosol. Sirohydrochlorin Ferrochelatase (EC 4.99.1.4), encoded by cdf:CD630_34180.
- NADPH + 2 H+ + Cobalt-precorrin 6 <=> Cobalt-precorrin 6B + NADP in the cytosol. precorrin-6A reductase (EC 1.3.1.54), encoded by cdf:CD630_34230.
- Cobalt-precorrin 8 <=> Cobyrinate + H+ in the cytosol. precorrin-8X methylmutase (EC 5.4.1.2, 5.4.99.60), encoded by cdf:CD630_34300.
- 2 H2O + 2 ATP + 2 L-Glutamine + Cobyrinate <=> Cob(II)yrinate diamide + 2 ADP + 2 Phosphate + 2 L-Glutamate + 2 H+ in the cytosol. Cobyrinate:L-Glutamine Amido-Ligase (Adp-Forming) (EC 6.3.5.11), encoded by cdc:CD196_3210.
- 2 H2O + 2 ATP + 2 L-Glutamine + Hydrogenobyrinate <=> Hydrogenobyrinate diamide + 2 ADP + 2 Phosphate + 2 L-Glutamate + 2 H+ in the cytosol. rxn06887 (EC 6.3.5.9), encoded by cdc:CD196_3210.
- Adenosyl cobyrinate diamide + 4 H2O + 4 ATP + 4 L-Glutamine <=> Adenosylcobyric acid + 4 ADP + 4 Phosphate + 4 L-Glutamate + 4 H+ in the cytosol. adenosylcobyric acid synthase (glutamine-hydrolysing) (EC 6.3.5.10), encoded by cdf:CD630_34350.
- (R)-1-Aminopropan-2-yl phosphate + Adenosylcobyric acid + ATP <=> Adenosyl cobinamide phosphate + ADP + Phosphate + H+ in the cytosol. Adenosylcobinamide-Phosphate Synthase (EC 6.3.1.10), encoded by cdc:CD196_3209 or thv:ADU37_CDS17790.
- GTP + Adenosyl cobinamide <=> GDP + H+ + Adenosyl cobinamide phosphate in the cytosol. rxn04413 (EC 2.7.1.156), encoded by cdf:CD630_34380.
- GTP + Adenosyl cobinamide phosphate <=> Adenosylcobinamide-GDP + PPi in the cytosol. Adenosyl cobinamide phosphate guanyltransferase (EC 2.7.7.62), encoded by cdf:CD630_34380.
- alpha-Ribazole + Adenosylcobinamide-GDP <=> Calomide + H+ + GMP in the cytosol. Cobs (EC 2.7.8.26), encoded by cdf:CD630_34370.
- Cbl + ATP <=> Triphosphate + Calomide in the cytosol. Atp:Cob(I)Alamin Co-Beta-Adenosyltransferase (EC 2.5.1.17), encoded by cdf:CD630_19190.
- Adenosyl cobinamide + ATP <=> Adenosyl cobinamide phosphate + ADP + H+ in the cytosol. Adenosyl cobinamide kinase (EC 2.7.1.156), encoded by cdf:CD630_34380.
- 1-Aminopropan-2-ol + ATP + Adenosylcobyric acid <=> Adenosyl cobinamide + ADP + Phosphate + H+ in the cytosol. adenosylcobyric acid:(R)-1-aminopropan-2-ol ligase (ADP-forming) (EC 6.3.1.10), encoded by cdc:CD196_3209 or thv:ADU37_CDS17790.
- H2O + ATP + Co2+ + Hydrogenobyrinate diamide <=> ADP + Phosphate + 5 H+ + Cob(II)yrinate diamide in the cytosol. Hydrogenobyrinic-Acid-A,C-Diamide:Cobalt Cobalt-Ligase (Adp-Forming) (EC 6.6.1.2), encoded by ruk:A4V00_03225.
- Precorrin 8 + 3 H+ <=> Hydrogenobyrinate in the cytosol. Precorrin 8X 11,12-methylmutase (EC 5.4.1.2, 5.4.99.61), encoded by cdf:CD630_34300.
- Dimethylbenzimidazole + Nicotinate ribonucleotide <=> H+ + Niacin + alpha-Ribazole 5'-phosphate in the cytosol. CobT (EC 2.4.2.21), encoded by cdf:CD630_34390.
- alpha-Ribazole 5'-phosphate + H2O => alpha-Ribazole + Phosphate in the cytosol. alpha-ribazole 5-phosphate phosphatase (EC 3.1.3.73), encoded by cdc:CD196_3212 or thep:DYI95_010310.
- 4 Fe2+ + O2 + 4 H+ <=> 4 fe3 + 2 H2O in the cytosol. Ferroxidase, Iron Ii:Oxygen Oxidoreductase (EC 1.16.3.1), encoded by cdf:CD630_28650 or hcv:FTV88_2344 or saci:Sinac_7157.
- Precorrin 6B + NADP <=> Precorrin 6A + NADPH + H+ in the cytosol. precorrin-6Y:NADP+ oxidoreductase (EC 1.3.1.54), encoded by cdf:CD630_34230.
- L-Glutamate1-semialdehyde <=> 5-Aminolevulinate in the cytosol. (S)-4-Amino-5-oxopentanoate 4,5-aminomutase (EC 5.4.3.8), encoded by ncn:BZZ01_15460.
- 2 5-Aminolevulinate => Porphobilinogen + 2 H2O + H+ in the cytosol. 5-Aminolevulinate hydro-lyase(adding 5-aminolevulinate and (EC 4.2.1.24), encoded by cdf:CD630_34190.
- H2O + 4 Porphobilinogen => 4 NH3 + Hydroxymethylbilane in the cytosol. (4-[2-carboxyethyl]-3-[carboxymethyl]pyrrol-2-yl)methyltransferase (hydrolysing) (EC 2.5.1.61, 4.3.1.8), encoded by cdf:CD630_34210.
- Hydroxymethylbilane <=> UroporphyrinogenIII + H2O in the cytosol. Hydroxymethylbilane hydro-lyase(cyclizing) (EC 4.2.1.75), encoded by ial:IALB_0540 or cdf:CD630_34200.
- 4 H+ + UroporphyrinogenIII => 4 CO2 + CoproporphyrinogenIII in the cytosol. Uroporphyrinogen Iii Decarboxylase (EC 4.1.1.37), encoded by cdf:CD630_17330.
- 2 S-Adenosyl-L-methionine + CoproporphyrinogenIII <=> 2 L-Methionine + ProtoporphyrinogenIX + 2 5'-Deoxyadenosine + 2 CO2 in the cytosol. Coproporphyrinogen-Iii:S-Adenosyl-L-Methionine Oxidoreductase(Decarboxylating) (EC 1.3.98.3, 1.3.99.22), encoded by hcv:FTV88_0524 or roc:HF520_03170 or grl:LPB144_08830 or dca:Desca_0473.
- ProtoporphyrinogenIX + 3 mql7 <=> Protoporphyrin + 3 Menaquinol in the cytosol. protoporphyrinogen IX:menaquinone oxidoreductase (EC 1.3.5.3), encoded by mhaz:BHR79_08075 or cdc:CD196_1602.
- Mg + H2O + ATP + Protoporphyrin <=> Mg-protoporphyrin IX + ADP + Phosphate + 3 H+ in the cytosol. Magnesium-protoporphyrin IX chelatase (EC 6.6.1.1), encoded by cyb:CYB_0714.
- UroporphyrinogenI + 4 H+ => CoproporphyrinogenI + 4 CO2 in the cytosol. RXN-10642 (EC 4.1.1.37), encoded by cdf:CD630_17330.
- ATP + L-Threonine <=> ADP + H+ + L-Threonine phosphate in the cytosol. threonine-phosphate synthase (EC 2.7.1.-, 2.7.1.177), encoded by cdf:CD630_34310.
- L-Threonine phosphate + H+ => CO2 + (R)-1-Aminopropan-2-yl phosphate in the cytosol. L-threonine-O-3-phosphate carboxy-lyase (EC 4.1.1.81), encoded by cdf:CD630_34320 or cdc:CD196_2533.

Genes: hcv:FTV88_0524, roc:HF520_03170, grl:LPB144_08830, dca:Desca_0473, cdf:CD630_34370, fgo:C4N16_00305, cdf:CD630_34240, cdc:CD196_3209, thv:ADU37_CDS17790, fpr:FP2_02770, shi:Shel_21220, pth:PTH_0951, fpa:FPR_29210, cdf:CD630_34290, cdf:CD630_34300, cdf:CD630_34190, cdc:CD196_3210, ial:IALB_0540, cdf:CD630_34200, cdc:CD196_3212, thep:DYI95_010310, cdf:CD630_34220, kal:KALB_1452, cdf:CD630_34390, cdf:CD630_34210, mhaz:BHR79_08075, cdc:CD196_1602, ruk:A4V00_03225, cdf:CD630_28650, hcv:FTV88_2344, saci:Sinac_7157, cdf:CD630_34380, cdf:CD630_34320, cdc:CD196_2533, cdf:CD630_34230, cyb:CYB_0714, cdf:CD630_34180, cdf:CD630_34350, ncn:BZZ01_15460, cdf:CD630_19190, cdf:CD630_17330, cdf:CD630_34250, cdf:CD630_34310, cdf:CD630_34260

Subsystem: Porphyrin and chlorophyll metabolism